Path2Models BMID000000142101: Propanoate metabolism
Organism: Chlamydia psittaci 01DC11
3 reactions and 6 genes.
The model assigns no subsystems; reactions are grouped by the KEGG pathway of their KEGG reaction, so a group may be only a fragment of its pathway. Arrows are two-way because the pipeline did not curate directions.

reaction | equation | compartment | EC | gene rule | PMID
MNXR358_i: Acetyl-CoA:carbon-dioxide ligase (ADP-forming) | H(+) + malonyl-CoA(5-) + ADP + phosphate <-> acetyl-CoA(4-) + ATP + bicarbonate | intracellular | 6.4.1.2 | CPS0A_0381 or CPS0A_0418 or CPS0A_0605 or CPS0A_0606 | -
MNXR4958_i: Succinate:CoA ligase (ADP-forming) | ADP + phosphate + succinyl-CoA(5-) <-> CoA + succinate(2-) + ATP | intracellular | 6.2.1.4, 6.2.1.5 | CPS0A_0850 or CPS0A_0851 | -
MNXR55927_i: Succinate:CoA ligase (GDP-forming) | H(+) + CoA + succinate(2-) + GTP <-> GDP(2-) + phosphate + succinyl-CoA(5-) | intracellular | 6.2.1.4 | CPS0A_0850 or CPS0A_0851 | -